Biosynthesis of secondary metabolites - Bacillus sp. S3 (part 2 of 3)
KEGG pathway baca01110
Organism: Bacillus sp. S3 (Prokaryotes > Bacteria > Bacilli > Bacillus)
The steps and any description are KEGG's general ones. This genome's genes are matched to them by orthology.

## Heme biosynthesis, plants and bacteria, glutamate => heme (module M00121, partly present)
7. Uroporphyrinogen III <=> Coproporphyrinogen III. Uroporphyrinogen III <=> Coproporphyrinogen III + 4 CO2 (R03197, EC 4.1.1.37). Catalysed by uroporphyrinogen decarboxylase: hemE (FAY30_07225).
8. Coproporphyrinogen III <=> Protoporphyrinogen IX. Coproporphyrinogen III + 2 S-Adenosyl-L-methionine <=> Protoporphyrinogen IX + 2 CO2 + 2 L-Methionine + 2 5'-Deoxyadenosine (R06895, EC 1.3.98.3). Catalysed by oxygen-independent coproporphyrinogen III oxidase: FAY30_07090, FAY30_17310.
9. Protoporphyrinogen IX <=> Protoporphyrin. Protoporphyrinogen IX + 3 Oxygen <=> Protoporphyrin + 3 Hydrogen peroxide (R03222, EC 1.3.3.4). Catalysed by protoporphyrinogen/coproporphyrinogen III oxidase: hemY (FAY30_07235). Alternatively: Protoporphyrinogen IX + 3 Quinone <=> Protoporphyrin + 3 Hydroquinone (R09489, EC 1.3.5.3). Catalysed by menaquinone-dependent protoporphyrinogen oxidase: FAY30_11185.
10. Protoporphyrin <=> Heme. Protoporphyrin + Fe2+ <=> Heme + 2 H+ (R00310, EC 4.98.1.1). Catalysed by protoporphyrin/coproporphyrin ferrochelatase: hemH (FAY30_07230).

## Lysine biosynthesis, DAP aminotransferase pathway, aspartate => lysine (module M00527, partly present)
1. L-Aspartate <=> 4-Phospho-L-aspartate. Reaction R00480 (dapG, FAY30_14730, FAY30_18065), as in step 1 of module M00018.
2. 4-Phospho-L-aspartate <=> L-Aspartate 4-semialdehyde. Reaction R02291 (asd), as in step 2 of module M00018.
3. L-Aspartate 4-semialdehyde <=> (2S,4S)-4-Hydroxy-2,3,4,5-tetrahydrodipicolinate. L-Aspartate 4-semialdehyde + Pyruvate <=> (2S,4S)-4-Hydroxy-2,3,4,5-tetrahydrodipicolinate + H2O (R10147, EC 4.3.3.7). Catalysed by 4-hydroxy-tetrahydrodipicolinate synthase: dapA (FAY30_09315), dapA (FAY30_13565), dapA (FAY30_23640).
4. (2S,4S)-4-Hydroxy-2,3,4,5-tetrahydrodipicolinate <=> 2,3,4,5-Tetrahydrodipicolinate. 2,3,4,5-Tetrahydrodipicolinate + NAD+ + H2O <=> (2S,4S)-4-Hydroxy-2,3,4,5-tetrahydrodipicolinate + NADH + H+ (R04198, EC 1.17.1.8). Catalysed by 4-hydroxy-tetrahydrodipicolinate reductase: FAY30_15890. Alternatively: 2,3,4,5-Tetrahydrodipicolinate + NADP+ + H2O <=> (2S,4S)-4-Hydroxy-2,3,4,5-tetrahydrodipicolinate + NADPH + H+ (R04199, EC 1.17.1.8). Catalysed by 4-hydroxy-tetrahydrodipicolinate reductase: FAY30_15890.
5. 2,3,4,5-Tetrahydrodipicolinate <=> LL-2,6-Diaminoheptanedioate. Reaction R07613. No gene is listed for this step.
6. LL-2,6-Diaminoheptanedioate <=> meso-2,6-Diaminoheptanedioate (R02735, EC 5.1.1.7). Catalysed by diaminopimelate epimerase: FAY30_15135.
7. meso-2,6-Diaminoheptanedioate <=> L-Lysine. meso-2,6-Diaminoheptanedioate <=> L-Lysine + CO2 (R00451, EC 4.1.1.20). Catalysed by diaminopimelate decarboxylase: lysA (FAY30_16285).

## Ornithine-ammonia cycle (module M00978, partly present)
1. Ammonia <=> L-Glutamine. ATP + L-Glutamate + Ammonia <=> ADP + Orthophosphate + L-Glutamine (R00253, EC 6.3.1.2). Catalysed by glutamine synthetase: glnA (FAY30_09605), FAY30_12290.
2. L-Glutamine <=> Carbamoyl phosphate. 2 ATP + L-Glutamine + HCO3- + H2O <=> 2 ADP + Orthophosphate + L-Glutamate + Carbamoyl phosphate (R00575, EC 6.3.5.5). Catalysed by carbamoyl-phosphate synthase large subunit: FAY30_01655, carB (FAY30_06280), carB (FAY30_08860); carbamoyl-phosphate synthase small subunit: FAY30_06275, carA (FAY30_08855).
3. Carbamoyl phosphate <=> L-Citrulline. Carbamoyl phosphate + L-Ornithine <=> Orthophosphate + L-Citrulline (R01398, EC 2.1.3.3). Catalysed by ornithine carbamoyltransferase: argF (FAY30_06285).
4. L-Citrulline <=> N-(L-Arginino)succinate. ATP + L-Citrulline + L-Aspartate <=> AMP + Diphosphate + N-(L-Arginino)succinate (R01954, EC 6.3.4.5). Catalysed by argininosuccinate synthase: FAY30_06290.
5. N-(L-Arginino)succinate <=> L-Arginine. N-(L-Arginino)succinate <=> Fumarate + L-Arginine (R01086, EC 4.3.2.1). Catalysed by argininosuccinate lyase: argH (FAY30_03660), argH (FAY30_06295).
6. L-Arginine <=> CO2 + Ammonia. Reaction R13308. No gene is listed for this step.

## Phenylalanine biosynthesis, chorismate => phenylpyruvate => phenylalanine (module M00024, partly present)
1. Chorismate <=> Prephenate (R01715, EC 5.4.99.5). Catalysed by chorismate mutase: aroH (FAY30_15970); chorismate mutase: FAY30_17745; 3-deoxy-7-phosphoheptulonate synthase / chorismate mutase: aroF.
2. Prephenate <=> Phenylpyruvate. Prephenate <=> Phenylpyruvate + H2O + CO2 (R01373, EC 4.2.1.51). Catalysed by prephenate dehydratase: pheA (FAY30_17740).
3. Phenylpyruvate <=> L-Phenylalanine. L-Phenylalanine + 2-Oxoglutarate <=> Phenylpyruvate + L-Glutamate (R00694, EC 2.6.1.1, 2.6.1.9). Catalysed by aspartate aminotransferase: FAY30_15825; histidinol-phosphate aminotransferase: FAY30_01180, hisC, FAY30_15965; aspartate aminotransferase: FAY30_02605.

## Trehalose biosynthesis, D-glucose-1P => trehalose (module M00565, partly present)
1. D-Glucose 1-phosphate <=> ADP-glucose. ATP + D-Glucose 1-phosphate <=> Diphosphate + ADP-glucose (R00948, EC 2.7.7.27). Catalysed by glucose-1-phosphate adenylyltransferase: FAY30_14225, FAY30_18985, FAY30_18990.
2. ADP-glucose <=> Amylose. ADP-glucose + Amylose <=> ADP + Amylose (R02421, EC 2.4.1.21). Catalysed by starch synthase: glgA (FAY30_18980).
3. Amylose <=> Starch (R02110, EC 2.4.1.18). Catalysed by 1,4-alpha-glucan branching enzyme: glgB (FAY30_18995).
4. Starch <=> Maltodextrin. Reaction R11261. No gene is listed for this step.
5. Maltodextrin <=> 1-alpha-D-[(1->4)-alpha-D-Glucosyl](n-1)-alpha-D-glucopyranoside. Reaction R01824. No gene is listed for this step.
6. 1-alpha-D-[(1->4)-alpha-D-Glucosyl](n-1)-alpha-D-glucopyranoside <=> alpha,alpha-Trehalose. Reaction R11256. No gene is listed for this step.

## Further reactions
* 3-Oxo-OPC8-CoA <=> OPC6-CoA. OPC6-CoA + Acetyl-CoA <=> CoA + 3-Oxo-OPC8-CoA (R07891, EC 2.3.1.16). Catalysed by acetyl-CoA acyltransferase: FAY30_05705, FAY30_19915.
* 3-Oxo-OPC6-CoA <=> OPC4-CoA. OPC4-CoA + Acetyl-CoA <=> CoA + 3-Oxo-OPC6-CoA (R07895, EC 2.3.1.16). Catalysed by acetyl-CoA acyltransferase: FAY30_05705, FAY30_19915.
* 3-Oxo-OPC4-CoA <=> (+)-7-Isojasmonic acid CoA. (+)-7-Isojasmonic acid CoA + Acetyl-CoA <=> CoA + 3-Oxo-OPC4-CoA (R07899, EC 2.3.1.16). Catalysed by acetyl-CoA acyltransferase: FAY30_05705, FAY30_19915.
* Acetyl-CoA <=> Acetoacetyl-CoA. 2 Acetyl-CoA <=> CoA + Acetoacetyl-CoA (R00238, EC 2.3.1.16, 2.3.1.9). Catalysed by acetyl-CoA C-acetyltransferase: FAY30_03050, FAY30_16405, FAY30_25140; acetyl-CoA acyltransferase: FAY30_05705, FAY30_19915.
* Glycolate + Oxygen <=> Glyoxylate + Hydrogen peroxide (R00475, EC 1.1.3.15). Catalysed by glycolate dehydrogenase FAD-linked subunit: glcD (FAY30_21270); glycolate dehydrogenase iron-sulfur subunit: FAY30_21275.
* Hydrogen peroxide <=> Oxygen. 2 Hydrogen peroxide <=> Oxygen + 2 H2O (R00009, EC 1.11.1.6). Catalysed by catalase: FAY30_10595, FAY30_22250.
* Glycine <=> L-Serine. 5,10-Methylenetetrahydrofolate + Glycine + H2O <=> Tetrahydrofolate + L-Serine (R00945, EC 2.1.2.1). Catalysed by glycine hydroxymethyltransferase: FAY30_13645, FAY30_24980.
* Hydroxypyruvate <=> D-Glycerate. D-Glycerate + NAD+ <=> Hydroxypyruvate + NADH + H+ (R01388, EC 1.1.1.26, 1.1.1.81). Catalysed by glyoxylate reductase: FAY30_22635; glyoxylate/hydroxypyruvate/2-ketogluconate reductase: FAY30_13470.
* Hydroxypyruvate <=> D-Glycerate. D-Glycerate + NADP+ <=> Hydroxypyruvate + NADPH + H+ (R01392, EC 1.1.1.79, 1.1.1.81). Catalysed by glyoxylate/hydroxypyruvate/2-ketogluconate reductase: FAY30_13470.
* Glycine <=> Ammonia. Glycine + Tetrahydrofolate + NAD+ <=> 5,10-Methylenetetrahydrofolate + Ammonia + CO2 + NADH + H+ (R01221, EC 1.4.1.27). Catalysed by glycine cleavage system P protein (glycine dehydrogenase) subunit 1: FAY30_03310, FAY30_03345, FAY30_03380, FAY30_16880; glycine cleavage system P protein (glycine dehydrogenase) subunit 2: FAY30_03315, FAY30_03385, FAY30_16875; dihydrolipoyl dehydrogenase: lpdA (FAY30_08390), lpdA (FAY30_16560), lpdA (FAY30_21140); glycine cleavage system T protein (aminomethyltransferase): gcvT (FAY30_16885); glycine cleavage system H protein: gcvH (FAY30_19900).
* 2-Methoxy-6-all-trans-polyprenyl-1,4-benzoquinol <=> 5-Methoxy-2-methyl-3-(all-trans-polyprenyl)benzene-1,4-diol. S-Adenosyl-L-methionine + 2-Methoxy-6-all-trans-polyprenyl-1,4-benzoquinol <=> S-Adenosyl-L-homocysteine + 5-Methoxy-2-methyl-3-(all-trans-polyprenyl)benzene-1,4-diol (R09737, EC 2.1.1.201). Catalysed by demethylmenaquinone methyltransferase / 2-methoxy-6-polyprenyl-1,4-benzoquinol methylase: FAY30_15995.
* D-Fructose 6-phosphate <=> D-Mannose 6-phosphate. D-Mannose 6-phosphate <=> D-Fructose 6-phosphate (R00772, EC 5.3.1.8). Catalysed by mannose-6-phosphate isomerase: manA (FAY30_22510), FAY30_24070.
* Indoleglycerol phosphate <=> Indole. Indoleglycerol phosphate <=> Indole + D-Glyceraldehyde 3-phosphate (R02340, EC 4.2.1.20). Catalysed by tryptophan synthase alpha chain: FAY30_15035; tryptophan synthase beta chain: trpB.
* L-Methionine <=> S-Adenosyl-L-methionine. Orthophosphate + Diphosphate + S-Adenosyl-L-methionine <=> ATP + L-Methionine + H2O (R00177, EC 2.5.1.6). Catalysed by S-adenosylmethionine synthetase: FAY30_18850.
* Fe-coproporphyrin III <=> Heme. Fe-coproporphyrin III + 2 S-Adenosyl-L-methionine <=> Heme + 2 CO2 + 2 5'-Deoxyadenosine + 2 L-Methionine (R12002, EC 1.3.98.6). Catalysed by AdoMet-dependent heme synthase: FAY30_07485, FAY30_10460.
* Fe-coproporphyrin III <=> Heme. Fe-coproporphyrin III + 2 Hydrogen peroxide <=> Heme + 2 CO2 + 4 H2O (R11522, EC 1.3.98.5). Catalysed by hydrogen peroxide-dependent heme synthase: FAY30_25240.
* L-Arogenate <=> L-Phenylalanine. L-Arogenate <=> L-Phenylalanine + H2O + CO2 (R00691, EC 4.2.1.51). Catalysed by prephenate dehydratase: pheA.
* trans,trans-Farnesyl diphosphate <=> di-trans,poly-cis-Undecaprenyl diphosphate. trans,trans-Farnesyl diphosphate + 8 Isopentenyl diphosphate <=> di-trans,poly-cis-Undecaprenyl diphosphate + 8 Diphosphate (R06447, EC 2.5.1.31). Catalysed by undecaprenyl diphosphate synthase: FAY30_09200.
* trans,trans-Farnesyl diphosphate <=> all-trans-Heptaprenyl diphosphate. trans,trans-Farnesyl diphosphate + 4 Isopentenyl diphosphate <=> all-trans-Heptaprenyl diphosphate + 4 Diphosphate (R09247, EC 2.5.1.30). Catalysed by heptaprenyl diphosphate synthase component 1: FAY30_16000; heptaprenyl diphosphate synthase component 2: hepT (FAY30_15990).
* Acyl-carrier protein + Malonyl-CoA <=> Malonyl-[acyl-carrier protein]. Malonyl-CoA + Acyl-carrier protein <=> CoA + Malonyl-[acyl-carrier protein] (R01626, EC 2.3.1.39). Catalysed by [acyl-carrier-protein] S-malonyltransferase: fabD (FAY30_09005).
* Acetyl-CoA <=> Malonyl-CoA. ATP + Acetyl-CoA + HCO3- <=> ADP + Orthophosphate + Malonyl-CoA (R00742, EC 6.4.1.2). Catalysed by acetyl-CoA carboxylase, biotin carboxylase subunit: FAY30_08645, accC (FAY30_16665); acetyl-CoA carboxylase carboxyl transferase subunit alpha: accA (FAY30_18310); acetyl-CoA carboxylase carboxyl transferase subunit beta: FAY30_18315; acetyl-CoA carboxylase biotin carboxyl carrier protein: FAY30_08650, accB (FAY30_16670).
* Acetaldehyde <=> Acetate. Acetaldehyde + NAD+ + H2O <=> Acetate + NADH + H+ (R00710, EC 1.2.1.3). Catalysed by aldehyde dehydrogenase (NAD+): FAY30_13120, FAY30_23635.
* Acetate <=> Acetyl-CoA. ATP + Acetate + CoA <=> AMP + Diphosphate + Acetyl-CoA (R00235, EC 6.2.1.1). Catalysed by acetyl-CoA synthetase: FAY30_18455, acsA (FAY30_18540).
* Propanoyl-CoA + Acetyl-CoA <=> 2-Methylacetoacetyl-CoA. Propanoyl-CoA + Acetyl-CoA <=> CoA + 2-Methylacetoacetyl-CoA (R00927, EC 2.3.1.16). Catalysed by acetyl-CoA acyltransferase: FAY30_05705, FAY30_19915.
* cis-beta-D-Glucosyl-2-hydroxycinnamate <=> cis-2-Hydroxycinnamate. cis-beta-D-Glucosyl-2-hydroxycinnamate + H2O <=> cis-2-Hydroxycinnamate + D-Glucose (R04998, EC 3.2.1.21). Catalysed by beta-glucosidase: FAY30_01810.
* Malonyl-CoA <=> Dodecanoyl-[acyl-carrier protein]. Malonyl-CoA + Acetyl-CoA <=> Dodecanoyl-[acyl-carrier protein] (R11671). Catalysed by 3-oxoacyl-[acyl-carrier protein] reductase: FAY30_03370, fabG (FAY30_09010), FAY30_09375, fabG (FAY30_10665), FAY30_11705, FAY30_11835, fabG (FAY30_13980), FAY30_15175, fabG (FAY30_19185), FAY30_22885, FAY30_23590, FAY30_23895, FAY30_23900, FAY30_26750; enoyl-[acyl-carrier protein] reductase I: fabI (FAY30_07720); [acyl-carrier-protein] S-malonyltransferase: fabD.
* L-Aspartate <=> Oxaloacetate. L-Aspartate + 2-Oxoglutarate <=> Oxaloacetate + L-Glutamate (R00355, EC 2.6.1.1). Catalysed by aspartate aminotransferase: FAY30_15825; aspartate aminotransferase: FAY30_02605.
* Oxaloacetate <=> Phosphoenolpyruvate. ATP + Oxaloacetate <=> ADP + Phosphoenolpyruvate + CO2 (R00341, EC 4.1.1.49). Catalysed by phosphoenolpyruvate carboxykinase (ATP): pckA (FAY30_18855).
* Pyruvate <=> Phosphoenolpyruvate. ATP + Pyruvate <=> ADP + Phosphoenolpyruvate (R00200, EC 2.7.1.40). Catalysed by pyruvate kinase: pyk (FAY30_18300).
* Pyruvate <=> Acetyl-CoA. Pyruvate + CoA + NAD+ <=> Acetyl-CoA + CO2 + NADH + H+ (R00209, EC 1.2.1.104). Catalysed by pyruvate dehydrogenase E1 component subunit alpha: pdhA (FAY30_08375); pyruvate dehydrogenase E1 component subunit beta: FAY30_08380; dihydrolipoyl dehydrogenase: lpdA; pyruvate dehydrogenase E2 component (dihydrolipoyllysine-residue acetyltransferase): FAY30_08385, FAY30_21145.
* Pyruvate <=> Acetyl-CoA. 2 Reduced ferredoxin + Acetyl-CoA + CO2 + 2 H+ <=> 2 Oxidized ferredoxin + Pyruvate + CoA (R01196, EC 1.2.7.1, 1.2.7.11). Catalysed by pyruvate ferredoxin oxidoreductase alpha subunit: FAY30_08100, FAY30_13635; pyruvate ferredoxin oxidoreductase gamma subunit: FAY30_08095, FAY30_13630; 2-oxoglutarate/2-oxoacid ferredoxin oxidoreductase subunit alpha: vorB (FAY30_06755), FAY30_09425; 2-oxoglutarate/2-oxoacid ferredoxin oxidoreductase subunit beta: FAY30_06760, FAY30_09430.
* L-Tyrosine <=> 3-(4-Hydroxyphenyl)pyruvate. L-Tyrosine + 2-Oxoglutarate <=> 3-(4-Hydroxyphenyl)pyruvate + L-Glutamate (R00734, EC 2.6.1.1, 2.6.1.9). Catalysed by aspartate aminotransferase: FAY30_15825; histidinol-phosphate aminotransferase: FAY30_01180, hisC, FAY30_15965; aspartate aminotransferase: FAY30_02605.
* Dimethylallyl diphosphate <=> tRNA containing 6-isopentenyladenosine. Dimethylallyl diphosphate + tRNA adenine <=> Diphosphate + tRNA containing 6-isopentenyladenosine (R01122, EC 2.5.1.75). Catalysed by tRNA dimethylallyltransferase: miaA (FAY30_09570).
* Dimethylallyl diphosphate <=> 1-Hydroxy-2-methyl-2-butenyl 4-diphosphate. Dimethylallyl diphosphate + 2 Oxidized ferredoxin + H2O <=> 1-Hydroxy-2-methyl-2-butenyl 4-diphosphate + 2 Reduced ferredoxin + 2 H+ (R08210, EC 1.17.7.4). Catalysed by 4-hydroxy-3-methylbut-2-en-1-yl diphosphate reductase: FAY30_17140.
* Menaquinone <=> Menaquinol. Menaquinone + H+ + NADH <=> Menaquinol + NAD+ (R02964, EC 1.6.5.2). Catalysed by NAD(P)H dehydrogenase (quinone): FAY30_21830; NAD(P)H dehydrogenase (quinone): wrbA (FAY30_13260).
* Phylloquinol <=> Phylloquinone. Phylloquinone + NADH + H+ <=> Phylloquinol + NAD+ (R03816, EC 1.6.5.2). Catalysed by NAD(P)H dehydrogenase (quinone): FAY30_21830; NAD(P)H dehydrogenase (quinone): wrbA.
* L-Valine <=> 3-Methyl-2-oxobutanoic acid. L-Valine + H2O + NAD+ <=> 3-Methyl-2-oxobutanoic acid + Ammonia + NADH + H+ (R01434, EC 1.4.1.9). Catalysed by leucine dehydrogenase: FAY30_16570.
* L-Isoleucine <=> (S)-3-Methyl-2-oxopentanoic acid. L-Isoleucine + NAD+ + H2O <=> (S)-3-Methyl-2-oxopentanoic acid + Ammonia + NADH + H+ (R02196, EC 1.4.1.9). Catalysed by leucine dehydrogenase: FAY30_16570.
* 2-Oxoglutarate <=> Succinyl-CoA. 2 Reduced ferredoxin + Succinyl-CoA + CO2 + 2 H+ <=> 2 Oxidized ferredoxin + 2-Oxoglutarate + CoA (R01197, EC 1.2.7.11, 1.2.7.3). Catalysed by 2-oxoglutarate/2-oxoacid ferredoxin oxidoreductase subunit alpha: vorB, FAY30_09425; 2-oxoglutarate/2-oxoacid ferredoxin oxidoreductase subunit beta: FAY30_06760, FAY30_09430; 2-oxoglutarate ferredoxin oxidoreductase subunit delta: FAY30_06750; 2-oxoglutarate ferredoxin oxidoreductase subunit gamma: FAY30_06765.
* 2-Oxoglutarate <=> Succinyl-CoA. 2-Oxoglutarate + CoA + NAD+ <=> Succinyl-CoA + CO2 + NADH + H+ (R08549, EC 1.2.1.105). Catalysed by 2-oxoglutarate dehydrogenase E1 component: FAY30_15025; dihydrolipoyl dehydrogenase: lpdA; 2-oxoglutarate dehydrogenase E2 component (dihydrolipoamide succinyltransferase): odhB (FAY30_15020).
* L-Glutamate <=> 2-Oxoglutarate. 2 L-Glutamate + NADP+ <=> L-Glutamine + 2-Oxoglutarate + NADPH + H+ (R00114, EC 1.4.1.13). Catalysed by glutamate synthase (NADPH) large chain: FAY30_06425.
* L-Glutamate <=> L-Glutamyl 5-phosphate. ATP + L-Glutamate <=> ADP + L-Glutamyl 5-phosphate (R00239, EC 2.7.2.11). Catalysed by glutamate 5-kinase: FAY30_13255.
* L-Glutamate <=> N-Acetyl-L-glutamate. Acetyl-CoA + L-Glutamate <=> CoA + N-Acetyl-L-glutamate (R00259, EC 2.3.1.1). Catalysed by glutamate N-acetyltransferase / amino-acid N-acetyltransferase: argJ (FAY30_06260).
* N-Acetyl-L-glutamate <=> N-Acetyl-L-glutamate 5-phosphate. ATP + N-Acetyl-L-glutamate <=> ADP + N-Acetyl-L-glutamate 5-phosphate (R02649, EC 2.7.2.8). Catalysed by acetylglutamate kinase: argB (FAY30_06265).
* Uroporphyrinogen I <=> Coproporphyrinogen I. Uroporphyrinogen I <=> Coproporphyrinogen I + 4 CO2 (R04972, EC 4.1.1.37). Catalysed by uroporphyrinogen decarboxylase: hemE.
* Coproporphyrinogen III <=> Coproporphyrin III. Coproporphyrinogen III + 3 Oxygen <=> Coproporphyrin III + 3 Hydrogen peroxide (R04178, EC 1.3.3.15). Catalysed by protoporphyrinogen/coproporphyrinogen III oxidase: hemY.
* Heme <=> Heme O. Heme + H2O + trans,trans-Farnesyl diphosphate <=> Heme O + Diphosphate (R07411, EC 2.5.1.141). Catalysed by heme o synthase: FAY30_06150, FAY30_08505.
* Heme O <=> Heme A. Heme O + H2O + 2 Acceptor <=> Heme A + 2 Reduced acceptor (R07412, EC 1.17.99.9). Catalysed by heme a synthase: FAY30_05400, FAY30_08500.
* 3-Phospho-D-glycerate <=> 3-Phospho-D-glyceroyl phosphate. ATP + 3-Phospho-D-glycerate <=> ADP + 3-Phospho-D-glyceroyl phosphate (R01512, EC 2.7.2.3). Catalysed by phosphoglycerate kinase: FAY30_20260.
* 3-Phospho-D-glycerate <=> 3-Phosphonooxypyruvate. 3-Phospho-D-glycerate + NAD+ <=> 3-Phosphonooxypyruvate + NADH + H+ (R01513, EC 1.1.1.95). Catalysed by D-3-phosphoglycerate dehydrogenase / 2-oxoglutarate reductase: FAY30_01185, FAY30_03840, FAY30_14035, FAY30_19285.
* L-Serine <=> Pyruvate. L-Serine <=> Pyruvate + Ammonia (R00220, EC 4.3.1.17, 4.3.1.19). Catalysed by L-serine dehydratase: sdaAB (FAY30_09125), sdaAA (FAY30_09130), sdaAA (FAY30_25590); threonine dehydratase: ilvA (FAY30_12645).
* L-Serine <=> O-Phospho-L-serine. O-Phospho-L-serine + H2O <=> L-Serine + Orthophosphate (R00582, EC 3.1.3.3). Catalysed by phosphoserine phosphatase: FAY30_14220.
* O-Phospho-L-serine <=> 3-Phosphonooxypyruvate. O-Phospho-L-serine + 2-Oxoglutarate <=> 3-Phosphonooxypyruvate + L-Glutamate (R04173, EC 2.6.1.52). Catalysed by phosphoserine aminotransferase: serC (FAY30_14130).
* L-Cystathionine <=> L-Cysteine. L-Cystathionine + H2O <=> L-Cysteine + Ammonia + 2-Oxobutanoate (R01001, EC 4.4.1.1). Catalysed by cystathionine gamma-lyase / homocysteine desulfhydrase: FAY30_17470.
* L-Cystathionine <=> L-Homocysteine. L-Cystathionine + H2O <=> L-Homocysteine + Ammonia + Pyruvate (R01286, EC 4.4.1.13). Catalysed by cysteine-S-conjugate beta-lyase: metC (FAY30_19485); cysteine-S-conjugate beta-lyase: FAY30_19650.
* L-Homocysteine <=> L-Methionine. 5-Methyltetrahydrofolate + L-Homocysteine <=> Tetrahydrofolate + L-Methionine (R00946, EC 2.1.1.13). Catalysed by 5-methyltetrahydrofolate--homocysteine methyltransferase: metH (FAY30_19495); methionine synthase / methylenetetrahydrofolate reductase (NADH): FAY30_19490.
* 2-(2'-Methylthio)ethylmalic acid <=> 3-(2'-Methylthio)ethylmalic acid (R08620, EC 4.2.1.170). Catalysed by 3-isopropylmalate/(R)-2-methylmalate dehydratase large subunit: leuC.
* 2-Oxo-5-methylthiopentanoic acid <=> Homomethionine. 2-Oxo-5-methylthiopentanoic acid + L-Amino acid <=> Homomethionine + 2-Oxo acid (R08622, EC 2.6.1.-). Catalysed by branched-chain amino acid aminotransferase: FAY30_03685, ilvE.
* L-Homocysteine <=> L-Methionine. 5-Methyltetrahydropteroyltri-L-glutamate + L-Homocysteine <=> Tetrahydropteroyltri-L-glutamate + L-Methionine (R04405, EC 2.1.1.14). Catalysed by 5-methyltetrahydropteroyltriglutamate--homocysteine methyltransferase: metE (FAY30_01770), FAY30_19155.
* D-Glycerate <=> 2-Phospho-D-glycerate. D-Glycerate + ATP <=> 2-Phospho-D-glycerate + ADP (R08572, EC 2.7.1.165). Catalysed by glycerate 2-kinase: FAY30_12575.
* 2-Phospho-D-glycerate <=> Phosphoenolpyruvate. 2-Phospho-D-glycerate <=> Phosphoenolpyruvate + H2O (R00658, EC 4.2.1.11). Catalysed by enolase 1/2/3: FAY30_20245.
* 2-Phospho-D-glycerate <=> 3-Phospho-D-glycerate (R01518, EC 5.4.2.12). Catalysed by 2,3-bisphosphoglycerate-independent phosphoglycerate mutase: FAY30_20250.
* Ammonia <=> Carbamoyl phosphate. ATP + Ammonia + HCO3- <=> ADP + Carbamoyl phosphate + H2O (R00150, EC 2.7.2.2). Catalysed by carbamate kinase: arcC (FAY30_10125).
* Ammonia <=> L-Glutamine. L-Glutamine + H2O <=> L-Glutamate + Ammonia (R00256, EC 3.5.1.2, 6.3.5.5). Catalysed by glutaminase: glsA (FAY30_04335); carbamoyl-phosphate synthase large subunit: FAY30_01655, carB; carbamoyl-phosphate synthase small subunit: FAY30_06275, carA; phosphoribosylformylglycinamidine synthase subunit PurQ / glutaminase: purQ (FAY30_01925).
* L-Proline <=> (S)-1-Pyrroline-5-carboxylate. L-Proline + NAD+ <=> (S)-1-Pyrroline-5-carboxylate + NADH + H+ (R01248, EC 1.5.1.2). Catalysed by pyrroline-5-carboxylate reductase: FAY30_02290, proC (FAY30_06800), proC (FAY30_16460).
* L-Proline <=> (S)-1-Pyrroline-5-carboxylate. L-Proline + NADP+ <=> (S)-1-Pyrroline-5-carboxylate + NADPH + H+ (R01251, EC 1.5.1.2). Catalysed by pyrroline-5-carboxylate reductase: FAY30_02290, proC.
* L-Proline <=> (S)-1-Pyrroline-5-carboxylate. L-Proline + Quinone <=> (S)-1-Pyrroline-5-carboxylate + Hydroquinone (R01253, EC 1.5.5.2). Catalysed by proline dehydrogenase: FAY30_13435.
* ATP + Glycerol <=> ADP + sn-Glycerol 3-phosphate (R00847, EC 2.7.1.30). Catalysed by glycerol kinase: glpK (FAY30_08225).
* Links 1-Acylglycerol and Glycerol. 1-Acylglycerol + H2O <=> Glycerol + Fatty acid (R01351, EC 3.1.1.23). Catalysed by acylglycerol lipase: FAY30_03985.
* Links D-Glyceraldehyde and D-Glycerate. D-Glyceraldehyde + NAD+ + H2O <=> D-Glycerate + NADH + H+ (R01752, EC 1.2.1.3). Catalysed by aldehyde dehydrogenase (NAD+): FAY30_13120, FAY30_23635.
* CDP-diacylglycerol <=> Phosphatidylserine. CDP-diacylglycerol + L-Serine <=> CMP + Phosphatidylserine (R01800, EC 2.7.8.8). Catalysed by CDP-diacylglycerol---serine O-phosphatidyltransferase: pssA (FAY30_10570), pssA (FAY30_12305), pssA (FAY30_17430).
* Phosphatidylserine <=> Phosphatidylethanolamine. Phosphatidylserine <=> Phosphatidylethanolamine + CO2 (R02055, EC 4.1.1.65). Catalysed by phosphatidylserine decarboxylase: FAY30_17425.
* Phosphatidate <=> CDP-diacylglycerol. CTP + Phosphatidate <=> Diphosphate + CDP-diacylglycerol (R01799, EC 2.7.7.41). Catalysed by phosphatidate cytidylyltransferase: FAY30_09205.
* Phosphatidate <=> 1-Acyl-sn-glycerol 3-phosphate. Phosphatidate + CoA <=> 1-Acyl-sn-glycerol 3-phosphate + Acyl-CoA (R02241, EC 2.3.1.51). Catalysed by 1-acyl-sn-glycerol-3-phosphate acyltransferase: FAY30_16065.
* 1,2-Diacyl-sn-glycerol <=> Phosphatidate. ATP + 1,2-Diacyl-sn-glycerol <=> ADP + Phosphatidate (R02240, EC 2.7.1.107). Catalysed by diacylglycerol kinase (ATP): FAY30_02230.
* ADP <=> ATP. ATP + NDP <=> ADP + Nucleoside triphosphate (R00331, EC 2.7.4.6). Catalysed by nucleoside-diphosphate kinase: FAY30_15985.
* L-Ornithine <=> L-Glutamate 5-semialdehyde. L-Ornithine + 2-Oxoglutarate <=> L-Glutamate 5-semialdehyde + L-Glutamate (R00667, EC 2.6.1.13). Catalysed by ornithine--oxo-acid transaminase: FAY30_03790, FAY30_19630.
* L-Glutamate 5-semialdehyde <=> L-Glutamyl 5-phosphate. L-Glutamate 5-semialdehyde + Orthophosphate + NADP+ <=> L-Glutamyl 5-phosphate + NADPH + H+ (R03313, EC 1.2.1.41). Catalysed by glutamate-5-semialdehyde dehydrogenase: FAY30_13250.
* N-Acetyl-L-glutamate 5-semialdehyde <=> N-Acetyl-L-glutamate 5-phosphate. N-Acetyl-L-glutamate 5-semialdehyde + Orthophosphate + NADP+ <=> N-Acetyl-L-glutamate 5-phosphate + NADPH + H+ (R03443, EC 1.2.1.38). Catalysed by N-acetyl-gamma-glutamyl-phosphate reductase: FAY30_06255.
* S-Adenosylmethioninamine + Putrescine <=> Spermidine. S-Adenosylmethioninamine + Putrescine <=> 5'-Methylthioadenosine + Spermidine (R01920, EC 2.5.1.16). Catalysed by spermidine synthase: speE (FAY30_25175).
* sn-Glycerol 3-phosphate <=> Glycerone phosphate. sn-Glycerol 3-phosphate + NAD+ <=> Glycerone phosphate + NADH + H+ (R00842, EC 1.1.1.94). Catalysed by glycerol-3-phosphate dehydrogenase (NAD(P)+): FAY30_04580, FAY30_16035.
